One subsystem of I49 (AGStecher/OMM12-Resource), a genome-scale metabolic model of Limosilactobacillus reuteri: 5 reactions and 2 genes.

reaction | equation | compartment | EC | gene rule | PMID
3-aminopropanal:NAD+ oxidoreductase | 2 H+ + NADH + beta-Alanine <=> H2O + NAD + 3-Aminopropanal | cytosol | 1.2.1.3, 1.1.1.70 | QQR15551_1 | -
5-Aminopentanoate:2-oxoglutarate aminotransferase | 2-Oxoglutarate + 5-Aminopentanoate <=> L-Glutamate + 5-Oxopentanoate | cytosol | 2.6.1.48 | QQR15404_1 | -
glutarate-semialdehyde:NAD+ oxidoreductase | H2O + NAD + 5-Oxopentanoate <=> 2 H+ + NADH + Glutarate | cytosol | 1.2.1.20 | QQR15551_1 | -
4-aminobutanal:NAD+ 1-oxidoreductase | H2O + NAD + 4-Aminobutanal => 2 H+ + NADH + GABA | cytosol | 1.2.1.3, 1.1.1.70 | QQR15551_1 | -
1-pyrroline dehydrogenase | 2 H2O + NAD + 1-Pyrroline => 2 H+ + NADH + GABA | cytosol | 1.2.1.19, 1.5.1.35 | QQR15551_1 | -

Subsystem: L-lysine degradation I